Biosynthesis of cofactors - Roseicyclus marinus (part 2 of 2)
KEGG pathway rmai01240
Organism: Roseicyclus marinus (Prokaryotes > Bacteria > Alphaproteobacteria > Roseicyclus)
The steps and any description are KEGG's general ones. This genome's genes are matched to them by orthology.

## Pimeloyl-ACP biosynthesis, BioC-BioH pathway, malonyl-ACP => pimeloyl-ACP (module M00572, partly present)
(1) Malonyl-[acyl-carrier protein] => Malonyl-[acp] methyl ester. Reaction R09543. No gene is listed for this step.
(2) Malonyl-[acp] methyl ester => 3-Ketoglutaryl-[acp] methyl ester. Malonyl-[acp] methyl ester + Malonyl-[acyl-carrier protein] <=> 3-Ketoglutaryl-[acp] methyl ester + CO2 + Acyl-carrier protein (R10115, EC 2.3.1.179, 2.3.1.41). Catalysed by 3-oxoacyl-[acyl-carrier-protein] synthase I: fabB (MACH21_11890); 3-oxoacyl-[acyl-carrier-protein] synthase II: fabF (MACH21_11650).
(3) 3-Ketoglutaryl-[acp] methyl ester => 3-Hydroxyglutaryl-[acp] methyl ester. 3-Ketoglutaryl-[acp] methyl ester + NADPH + H+ <=> 3-Hydroxyglutaryl-[acp] methyl ester + NADP+ (R10116, EC 1.1.1.100). Catalysed by 3-oxoacyl-[acyl-carrier protein] reductase: MACH21_04550, fabG1 (MACH21_06210), fabG (MACH21_11630), MACH21_16390, MACH21_25150.
(4) 3-Hydroxyglutaryl-[acp] methyl ester => Enoylglutaryl-[acp] methyl ester. 3-Hydroxyglutaryl-[acp] methyl ester <=> Enoylglutaryl-[acp] methyl ester + H2O (R10117, EC 4.2.1.59). Catalysed by 3-hydroxyacyl-[acyl-carrier-protein] dehydratase: fabZ (MACH21_13640).
(5) Enoylglutaryl-[acp] methyl ester => Glutaryl-[acp] methyl ester. Enoylglutaryl-[acp] methyl ester + NADPH + H+ <=> Glutaryl-[acp] methyl ester + NADP+ (R10118, EC 1.3.1.10). Catalysed by enoyl-[acyl-carrier protein] reductase I: fabI (MACH21_11900), fabI1 (MACH21_13420).
(6) Glutaryl-[acp] methyl ester => 3-Ketopimeloyl-[acp] methyl ester. Glutaryl-[acp] methyl ester + Malonyl-[acyl-carrier protein] <=> 3-Ketopimeloyl-[acp] methyl ester + CO2 + Acyl-carrier protein (R10119, EC 2.3.1.179, 2.3.1.41). Catalysed by 3-oxoacyl-[acyl-carrier-protein] synthase I: fabB; 3-oxoacyl-[acyl-carrier-protein] synthase II: fabF.
(7) 3-Ketopimeloyl-[acp] methyl ester => 3-Hydroxypimeloyl-[acp] methyl ester. 3-Ketopimeloyl-[acp] methyl ester + NADPH + H+ <=> 3-Hydroxypimeloyl-[acp] methyl ester + NADP+ (R10120, EC 1.1.1.100). Catalysed by 3-oxoacyl-[acyl-carrier protein] reductase: MACH21_04550, fabG1, fabG, MACH21_16390, MACH21_25150.
(8) 3-Hydroxypimeloyl-[acp] methyl ester => Enoylpimeloyl-[acp] methyl ester. 3-Hydroxypimeloyl-[acp] methyl ester <=> Enoylpimeloyl-[acp] methyl ester + H2O (R10121, EC 4.2.1.59). Catalysed by 3-hydroxyacyl-[acyl-carrier-protein] dehydratase: fabZ.
(9) Enoylpimeloyl-[acp] methyl ester => Pimeloyl-[acyl-carrier protein] methyl ester. Enoylpimeloyl-[acp] methyl ester + NADPH + H+ <=> Pimeloyl-[acyl-carrier protein] methyl ester + NADP+ (R10122, EC 1.3.1.10). Catalysed by enoyl-[acyl-carrier protein] reductase I: fabI, fabI1.
(10) Pimeloyl-[acyl-carrier protein] methyl ester => Pimeloyl-[acyl-carrier protein]. Reaction R09725. No gene is listed for this step.

## Riboflavin biosynthesis, fungi, GTP => riboflavin/FMN/FAD (module M00911, partly present)
(1) GTP => 2,5-Diamino-6-(5-phospho-D-ribosylamino)pyrimidin-4(3H)-one. Reaction R00425 (ribA_1, ribA_2, ribBA), as in step 1 of module M00125.
(2) 2,5-Diamino-6-(5-phospho-D-ribosylamino)pyrimidin-4(3H)-one => 2,5-Diamino-6-(5-phospho-D-ribitylamino)pyrimidin-4(3H)-one. 2,5-Diamino-6-(5-phospho-D-ribosylamino)pyrimidin-4(3H)-one + NADH + H+ <=> 2,5-Diamino-6-(5-phospho-D-ribitylamino)pyrimidin-4(3H)-one + NAD+ (R09375, EC 1.1.1.302). Catalysed by 2,5-diamino-6-(ribosylamino)-4(3H)-pyrimidinone 5'-phosphate reductase: MACH21_09020. Alternatively: 2,5-Diamino-6-(5-phospho-D-ribosylamino)pyrimidin-4(3H)-one + NADPH + H+ <=> 2,5-Diamino-6-(5-phospho-D-ribitylamino)pyrimidin-4(3H)-one + NADP+ (R09376, EC 1.1.1.302). Catalysed by 2,5-diamino-6-(ribosylamino)-4(3H)-pyrimidinone 5'-phosphate reductase: MACH21_09020.
(3) 2,5-Diamino-6-(5-phospho-D-ribitylamino)pyrimidin-4(3H)-one => 5-Amino-6-(5'-phospho-D-ribitylamino)uracil. Reaction R09377. No gene is listed for this step.
(4) 5-Amino-6-(5'-phospho-D-ribitylamino)uracil => 5-Amino-6-(1-D-ribitylamino)uracil. Reaction R07280. No gene is listed for this step.
(5) New starting compound: D-Ribulose 5-phosphate => L-3,4-Dihydroxybutan-2-one 4-phosphate. Reaction R07281 (ribBA), as in step 5 of module M00125.
(6) 5-Amino-6-(1-D-ribitylamino)uracil + L-3,4-Dihydroxybutan-2-one 4-phosphate => 6,7-Dimethyl-8-(D-ribityl)lumazine. Reaction R04457 (ribH1), as in step 6 of module M00125.
(7) 6,7-Dimethyl-8-(D-ribityl)lumazine => Riboflavin. Reaction R00066 (MACH21_25010), as in step 7 of module M00125.
(8) Riboflavin => FMN. Reaction R00549 (ribF), as in step 8 of module M00125.
(9) FMN => FAD. Reaction R00161 (ribF), as in step 9 of module M00125.

## De novo pyrimidine biosynthesis, glutamine (+ PRPP) => UMP (module M00051, partly present)
(1) L-Glutamine => Carbamoyl phosphate. 2 ATP + L-Glutamine + HCO3- + H2O <=> 2 ADP + Orthophosphate + L-Glutamate + Carbamoyl phosphate (R00575, EC 6.3.5.5). Catalysed by carbamoyl-phosphate synthase large subunit: MACH21_19490, carB (MACH21_24640); carbamoyl-phosphate synthase small subunit: carA (MACH21_07920).
(2) Carbamoyl phosphate => N-Carbamoyl-L-aspartate. Carbamoyl phosphate + L-Aspartate <=> Orthophosphate + N-Carbamoyl-L-aspartate (R01397, EC 2.1.3.2). Catalysed by aspartate carbamoyltransferase catalytic subunit: pyrB (MACH21_02270).
(3) N-Carbamoyl-L-aspartate => (S)-Dihydroorotate. (S)-Dihydroorotate + H2O <=> N-Carbamoyl-L-aspartate (R01993, EC 3.5.2.3). Catalysed by dihydroorotase: pyrC_1 (MACH21_02230), pyrC_2 (MACH21_18410).
(4) (S)-Dihydroorotate => Orotate. (S)-Dihydroorotate + Quinone <=> Orotate + Hydroquinone (R01868, EC 1.3.5.2). Catalysed by dihydroorotate dehydrogenase: pyrD (MACH21_09820).
(5) Orotate + 5-Phospho-alpha-D-ribose 1-diphosphate => Orotidine 5'-phosphate. Orotidine 5'-phosphate + Diphosphate <=> Orotate + 5-Phospho-alpha-D-ribose 1-diphosphate (R01870, EC 2.4.2.10). Catalysed by orotate phosphoribosyltransferase: pyrE (MACH21_18420).
(6) Orotidine 5'-phosphate => UMP. Orotidine 5'-phosphate <=> UMP + CO2 (R00965, EC 4.1.1.23). Catalysed by orotidine-5'-phosphate decarboxylase: pyrF (MACH21_00560).

## Ubiquinone biosynthesis, prokaryotes, chorismate (+ polyprenyl-PP) => ubiquinol (module M00117, partly present)
(1) Chorismate <=> 4-Hydroxybenzoate. Reaction R01302. No gene is listed for this step.
(2) 4-Hydroxybenzoate + all-trans-Polyprenyl diphosphate => 4-Hydroxy-3-polyprenylbenzoate. all-trans-Polyprenyl diphosphate + 4-Hydroxybenzoate <=> 4-Hydroxy-3-polyprenylbenzoate + Diphosphate (R05000, EC 2.5.1.39). Catalysed by 4-hydroxybenzoate polyprenyltransferase: ubiA (MACH21_02180).
(3) 4-Hydroxy-3-polyprenylbenzoate => 2-Polyprenylphenol. Reaction R04985. No gene is listed for this step.
(4) 2-Polyprenylphenol => 2-Polyprenyl-6-hydroxyphenol. Reaction R08768. No gene is listed for this step.
(5) 2-Polyprenyl-6-hydroxyphenol => 2-Polyprenyl-6-methoxyphenol. 2-Polyprenyl-6-hydroxyphenol + S-Adenosyl-L-methionine <=> 2-Polyprenyl-6-methoxyphenol + S-Adenosyl-L-homocysteine (R08769, EC 2.1.1.222). Catalysed by 2-polyprenyl-6-hydroxyphenyl methylase / 3-demethylubiquinone-9 3-methyltransferase: ubiG (MACH21_31760).
(6) 2-Polyprenyl-6-methoxyphenol => 2-Methoxy-6-all-trans-polyprenyl-1,4-benzoquinol. 2-Polyprenyl-6-methoxyphenol + Oxygen <=> 2-Methoxy-6-all-trans-polyprenyl-1,4-benzoquinol + H2O (R12658, EC 1.14.13.-). Catalysed by 2-octaprenyl-6-methoxyphenol hydroxylase: MACH21_02660, MACH21_07870.
(7) 2-Methoxy-6-all-trans-polyprenyl-1,4-benzoquinol => 5-Methoxy-2-methyl-3-(all-trans-polyprenyl)benzene-1,4-diol. S-Adenosyl-L-methionine + 2-Methoxy-6-all-trans-polyprenyl-1,4-benzoquinol <=> S-Adenosyl-L-homocysteine + 5-Methoxy-2-methyl-3-(all-trans-polyprenyl)benzene-1,4-diol (R09737, EC 2.1.1.201). Catalysed by demethylmenaquinone methyltransferase / 2-methoxy-6-polyprenyl-1,4-benzoquinol methylase: ubiE (MACH21_34040).
(8) 5-Methoxy-2-methyl-3-(all-trans-polyprenyl)benzene-1,4-diol => 3-Demethylubiquinol. Reaction R12067. No gene is listed for this step.
(9) 3-Demethylubiquinol => Ubiquinol. S-Adenosyl-L-methionine + 3-Demethylubiquinol <=> S-Adenosyl-L-homocysteine + Ubiquinol (R12657, EC 2.1.1.64). Catalysed by 2-polyprenyl-6-hydroxyphenyl methylase / 3-demethylubiquinone-9 3-methyltransferase: ubiG.

## Pyridoxal phosphate biosynthesis, erythrose-4P => pyridoxal-P (module M00124, partly present)
(1) D-Erythrose 4-phosphate <=> 4-Phospho-D-erythronate. Reaction R01825. No gene is listed for this step.
(2) 4-Phospho-D-erythronate <=> 2-Oxo-3-hydroxy-4-phosphobutanoate. Reaction R04210. No gene is listed for this step.
(3) 2-Oxo-3-hydroxy-4-phosphobutanoate <=> O-Phospho-4-hydroxy-L-threonine. O-Phospho-4-hydroxy-L-threonine + 2-Oxoglutarate <=> 2-Oxo-3-hydroxy-4-phosphobutanoate + L-Glutamate (R05085, EC 2.6.1.52). Catalysed by phosphoserine aminotransferase: serC (MACH21_32100).
(4) O-Phospho-4-hydroxy-L-threonine => 2-Amino-3-oxo-4-phosphonooxybutyrate. O-Phospho-4-hydroxy-L-threonine + NAD+ <=> 2-Amino-3-oxo-4-phosphonooxybutyrate + NADH + H+ (R05681, EC 1.1.1.262). Catalysed by 4-hydroxythreonine-4-phosphate dehydrogenase: pdxA (MACH21_19130).
(5) 2-Amino-3-oxo-4-phosphonooxybutyrate => 3-Amino-2-oxopropyl phosphate. 2-Amino-3-oxo-4-phosphonooxybutyrate <=> 3-Amino-2-oxopropyl phosphate + CO2 (R07406, EC 1.1.1.262). Catalysed by 4-hydroxythreonine-4-phosphate dehydrogenase: pdxA.
(6) 3-Amino-2-oxopropyl phosphate => Pyridoxine phosphate. 3-Amino-2-oxopropyl phosphate + 1-Deoxy-D-xylulose 5-phosphate <=> Pyridoxine phosphate + Orthophosphate + 2 H2O (R05838, EC 2.6.99.2). Catalysed by pyridoxine 5-phosphate synthase: pdxJ (MACH21_30590).
(7) Pyridoxine phosphate => Pyridoxal phosphate. Pyridoxine phosphate + Oxygen <=> Hydrogen peroxide + Pyridoxal phosphate (R00278, EC 1.4.3.5). Catalysed by pyridoxamine 5'-phosphate oxidase: pdxH (MACH21_13430), MACH21_32160.

## NAD biosynthesis, aspartate => quinolinate => NAD (module M00115, partly present)
(1) L-Aspartate => Iminoaspartate. L-Aspartate + NAD+ <=> Iminoaspartate + NADH + H+ (R07410, EC 1.4.1.21). Catalysed by aspartate dehydrogenase: nadX (MACH21_27410). Alternatively: L-Aspartate + NADP+ <=> Iminoaspartate + NADPH + H+ (R07407, EC 1.4.1.21). Catalysed by aspartate dehydrogenase: nadX.
(2) Iminoaspartate => Quinolinate. Reaction R04292. No gene is listed for this step.
(3) Quinolinate => Nicotinate D-ribonucleotide. Reaction R03348. No gene is listed for this step.
(4) Nicotinate D-ribonucleotide => Deamino-NAD+. ATP + Nicotinate D-ribonucleotide <=> Diphosphate + Deamino-NAD+ (R03005, EC 2.7.7.18). Catalysed by nicotinate-nucleotide adenylyltransferase: nadD (MACH21_27740).
(5) Deamino-NAD+ => NAD+. ATP + Deamino-NAD+ + Ammonia <=> AMP + Diphosphate + NAD+ (R00189, EC 6.3.1.5). Catalysed by NAD+ synthase: nadE (MACH21_22800).

## Further reactions
* 4-Amino-2-methyl-5-(phosphooxymethyl)pyrimidine => 4-Amino-5-hydroxymethyl-2-methylpyrimidine diphosphate. ATP + 4-Amino-2-methyl-5-(phosphooxymethyl)pyrimidine <=> ADP + 4-Amino-5-hydroxymethyl-2-methylpyrimidine diphosphate (R04509, EC 2.7.4.7). Catalysed by hydroxymethylpyrimidine/phosphomethylpyrimidine kinase: thiD (MACH21_25140).
* 4-Amino-5-hydroxymethyl-2-methylpyrimidine diphosphate + 2-(2-Carboxy-4-methylthiazol-5-yl)ethyl phosphate => Thiamin monophosphate. 4-Amino-5-hydroxymethyl-2-methylpyrimidine diphosphate + 2-(2-Carboxy-4-methylthiazol-5-yl)ethyl phosphate <=> Thiamin monophosphate + Diphosphate + CO2 (R10712, EC 2.5.1.3). Catalysed by thiamine-phosphate pyrophosphorylase: MACH21_13800, thiE (MACH21_25130).
* Demethylmenaquinol => Menaquinol. Demethylmenaquinol + S-Adenosyl-L-methionine <=> Menaquinol + S-Adenosyl-L-homocysteine (R09736, EC 2.1.1.163). Catalysed by demethylmenaquinone methyltransferase / 2-methoxy-6-polyprenyl-1,4-benzoquinol methylase: ubiE.
* Coproporphyrin III => Fe-coproporphyrin III. Fe-coproporphyrin III + 2 H+ <=> Coproporphyrin III + Fe2+ (R11329, EC 4.99.1.9). Catalysed by protoporphyrin/coproporphyrin ferrochelatase: HemH.
* L-Tryptophan => L-Formylkynurenine. L-Tryptophan + Oxygen <=> L-Formylkynurenine (R00678, EC 1.13.11.11). Catalysed by tryptophan 2,3-dioxygenase: kynA (MACH21_17150).
* 3-Hydroxy-L-kynurenine => 3-Hydroxyanthranilate. 3-Hydroxy-L-kynurenine + H2O <=> 3-Hydroxyanthranilate + L-Alanine (R02668, EC 3.7.1.3). Catalysed by kynureninase: kynU (MACH21_17140).
* Glycine => Iminoglycine. Glycine + Oxygen <=> Iminoglycine + Hydrogen peroxide (R07463, EC 1.4.3.19). Catalysed by glycine oxidase: MACH21_29830.
* Glycine => 5-Aminolevulinate. Succinyl-CoA + Glycine <=> 5-Aminolevulinate + CoA + CO2 (R00830, EC 2.3.1.37). Catalysed by 5-aminolevulinate synthase: hemA_1 (MACH21_08670), hemA_2 (MACH21_14510), MACH21_33100.
* Sirohydrochlorin => Siroheme. Siroheme + 2 H+ <=> Fe2+ + Sirohydrochlorin (R02864, EC 4.99.1.4). Catalysed by uroporphyrin-III C-methyltransferase / precorrin-2 dehydrogenase / sirohydrochlorin ferrochelatase: MACH21_18110.
* 7,8-Dihydroneopterin => 6-(Hydroxymethyl)-7,8-dihydropterin. 7,8-Dihydroneopterin <=> Glycolaldehyde + 6-(Hydroxymethyl)-7,8-dihydropterin (R03504, EC 4.1.2.25). Catalysed by 7,8-dihydroneopterin aldolase/epimerase/oxygenase: MACH21_20730.
* 6-(Hydroxymethyl)-7,8-dihydropterin => Dihydropteroate. 6-(Hydroxymethyl)-7,8-dihydropterin + 4-Aminobenzoate <=> Dihydropteroate + H2O (R03066, EC 2.5.1.15). Catalysed by dihydropteroate synthase: MACH21_20710.
* 6-Hydroxymethyl-7,8-dihydropterin diphosphate => Dihydropteroate. 6-Hydroxymethyl-7,8-dihydropterin diphosphate + 4-Aminobenzoate <=> Diphosphate + Dihydropteroate (R03067, EC 2.5.1.15). Catalysed by dihydropteroate synthase: MACH21_20710.
* Dihydropteroate => Dihydrofolate. ATP + Dihydropteroate + L-Glutamate <=> ADP + Orthophosphate + Dihydrofolate (R02237, EC 6.3.2.12, 6.3.2.17). Catalysed by dihydrofolate synthase / folylpolyglutamate synthase: folC (MACH21_33410).
* D-Glucose 1-phosphate => UDP-glucose. UTP + D-Glucose 1-phosphate <=> Diphosphate + UDP-glucose (R00289, EC 2.7.7.9). Catalysed by UTP--glucose-1-phosphate uridylyltransferase: gtaB (MACH21_11480), galU (MACH21_32410).
* UDP-glucose => UDP-glucuronate. UDP-glucose + H2O + 2 NAD+ <=> UDP-glucuronate + 2 NADH + 2 H+ (R00286, EC 1.1.1.22). Catalysed by UDPglucose 6-dehydrogenase: MACH21_11470.
* 2-Dehydropantoate => (R)-Pantoate. (R)-Pantoate + NADP+ <=> 2-Dehydropantoate + NADPH + H+ (R02472, EC 1.1.1.169). Catalysed by 2-dehydropantoate 2-reductase: MACH21_21890.
* Thiamine => Thiamin diphosphate. ATP + Thiamine <=> AMP + Thiamin diphosphate (R00619, EC 2.7.6.2). Catalysed by thiamine pyrophosphokinase: MACH21_06750.
* L-Valine <=> 3-Methyl-2-oxobutanoic acid. L-Valine + 2-Oxoglutarate <=> 3-Methyl-2-oxobutanoic acid + L-Glutamate (R01214, EC 2.6.1.42). Catalysed by branched-chain amino acid aminotransferase: ilvE2 (MACH21_03420), ilvE1 (MACH21_33750).
* 3-Aminopropanal => beta-Alanine. 3-Aminopropanal + NAD+ + H2O <=> beta-Alanine + NADH + H+ (R00904, EC 1.2.1.3). Catalysed by aldehyde dehydrogenase (NAD+): MACH21_03010, MACH21_04580, MACH21_09090, ald_1 (MACH21_27630).
* Phylloquinone => Phylloquinol. Phylloquinone + NADH + H+ <=> Phylloquinol + NAD+ (R03816, EC 1.6.5.2). Catalysed by NAD(P)H dehydrogenase (quinone): MACH21_30640, MACH21_31420; NAD(P)H dehydrogenase (quinone): MACH21_09310; NAD(P)H dehydrogenase (quinone): MACH21_22780.
* Heme => Heme O. Heme + H2O + trans,trans-Farnesyl diphosphate <=> Heme O + Diphosphate (R07411, EC 2.5.1.141). Catalysed by heme o synthase: ctaB (MACH21_06960).
* Heme O => Heme A. Heme O + H2O + 2 Acceptor <=> Heme A + 2 Reduced acceptor (R07412, EC 1.17.99.9). Catalysed by heme a synthase: ctaA (MACH21_14210).
* GTP => 7,8-Dihydroneopterin 3'-triphosphate. GTP + H2O <=> 7,8-Dihydroneopterin 3'-triphosphate + Formate (R00424, EC 3.5.4.16). Catalysed by GTP cyclohydrolase IB: folE2 (MACH21_20050).
* 4-Methyl-5-(2-phosphooxyethyl)thiazole + 4-Amino-5-hydroxymethyl-2-methylpyrimidine diphosphate => Thiamin monophosphate. 4-Amino-5-hydroxymethyl-2-methylpyrimidine diphosphate + 4-Methyl-5-(2-phosphooxyethyl)thiazole <=> Diphosphate + Thiamin monophosphate (R03223, EC 2.5.1.3). Catalysed by thiamine-phosphate pyrophosphorylase: MACH21_13800, thiE.
* Menaquinone => Menaquinol. Menaquinone + H+ + NADH <=> Menaquinol + NAD+ (R02964, EC 1.6.5.2). Catalysed by NAD(P)H dehydrogenase (quinone): MACH21_30640, MACH21_31420; NAD(P)H dehydrogenase (quinone): MACH21_09310; NAD(P)H dehydrogenase (quinone): MACH21_22780.
* NAD+ => NADP+. ATP + NAD+ <=> ADP + NADP+ (R00104, EC 2.7.1.23). Catalysed by NAD+ kinase: nadK (MACH21_09530).
* Tetrahydrofolate <=> THF-L-glutamate. ATP + Tetrahydrofolate + L-Glutamate <=> ADP + Orthophosphate + THF-L-glutamate (R00942, EC 6.3.2.17). Catalysed by dihydrofolate synthase / folylpolyglutamate synthase: folC.
* UDP-glucuronate <=> UDP-D-galacturonate (R01385, EC 5.1.3.6). Catalysed by UDP-glucuronate 4-epimerase: MACH21_33560.
* 4-Amino-5-hydroxymethyl-2-methylpyrimidine => 4-Amino-2-methyl-5-(phosphooxymethyl)pyrimidine. ATP + 4-Amino-5-hydroxymethyl-2-methylpyrimidine <=> ADP + 4-Amino-2-methyl-5-(phosphooxymethyl)pyrimidine (R03471, EC 2.7.1.49). Catalysed by hydroxymethylpyrimidine/phosphomethylpyrimidine kinase: thiD.
* 5-(2-Hydroxyethyl)-4-methylthiazole => 4-Methyl-5-(2-phosphooxyethyl)thiazole. ATP + 5-(2-Hydroxyethyl)-4-methylthiazole <=> ADP + 4-Methyl-5-(2-phosphooxyethyl)thiazole (R04448, EC 2.7.1.50). Catalysed by hydroxyethylthiazole kinase: thiM (MACH21_25120).
* Enzyme N6-(dihydrolipoyl)lysine <=> Enzyme N6-(lipoyl)lysine. Enzyme N6-(dihydrolipoyl)lysine + NAD+ <=> Enzyme N6-(lipoyl)lysine + NADH + H+ (R07618, EC 1.8.1.4). Catalysed by dihydrolipoyl dehydrogenase: lpdA (MACH21_05140), MACH21_17480.
* L-Methionine => S-Adenosyl-L-methionine. Orthophosphate + Diphosphate + S-Adenosyl-L-methionine <=> ATP + L-Methionine + H2O (R00177, EC 2.5.1.6). Catalysed by S-adenosylmethionine synthetase: metK (MACH21_28290).
* Nicotinamide => Nicotinate. Nicotinamide + H2O <=> Nicotinate + Ammonia (R01268, EC 3.5.1.19). Catalysed by nicotinamidase/pyrazinamidase: pncA (MACH21_01050).
* Nicotinate => Nicotinate D-ribonucleotide. Nicotinate D-ribonucleotide + Diphosphate + ADP + Orthophosphate <=> Nicotinate + 5-Phospho-alpha-D-ribose 1-diphosphate + ATP + H2O + H+ (R01724, EC 6.3.4.21). Catalysed by nicotinate phosphoribosyltransferase: pncB (MACH21_31260).
* Cob(I)alamin => Cobamide coenzyme. ATP + Cob(I)alamin <=> Triphosphate + Cobamide coenzyme (R01492, EC 2.5.1.17). Catalysed by cob(I)alamin adenosyltransferase: pduO; cob(I)alamin adenosyltransferase: cobO.
* 3-(4-Hydroxyphenyl)pyruvate => Homogentisate. 3-(4-Hydroxyphenyl)pyruvate + Oxygen <=> Homogentisate + CO2 (R02521, EC 1.13.11.27). Catalysed by 4-hydroxyphenylpyruvate dioxygenase: MACH21_17060.
* L-Cysteine => [Enzyme]-S-sulfanylcysteine. [Enzyme]-cysteine + L-Cysteine <=> [Enzyme]-S-sulfanylcysteine + L-Alanine (R07460, EC 2.8.1.7). Catalysed by cysteine desulfurase: MACH21_15400.
* THF-polyglutamate <=> THF-polyglutamate. ATP + THF-polyglutamate(n) + L-Glutamate <=> ADP + Orthophosphate + THF-polyglutamate(n+1) (R04241, EC 6.3.2.17). Catalysed by dihydrofolate synthase / folylpolyglutamate synthase: folC.

## Other genes on the map
* FolK (MACH21_30550): 2-amino-4-hydroxy-6-hydroxymethyldihydropteridine pyrophosphokinase [K00950; EC 2.7.6.3]

## Modules complete in this genome
* Adenine ribonucleotide biosynthesis, IMP => ADP,ATP (M00049)
* Pyrimidine ribonucleotide biosynthesis, UMP => UDP/UTP,CDP/CTP (M00052)
* C1-unit interconversion, prokaryotes (M00140)
* Glutathione biosynthesis, glutamate => glutathione (M00118)
* Coenzyme A biosynthesis, pantothenate => CoA (M00120)
* Cobalamin biosynthesis, cobyrinate a,c-diamide => cobalamin (M00122)
* Lipoic acid biosynthesis, plants and bacteria, octanoyl-ACP => dihydrolipoyl-E2/H (M00881)
* Molybdenum cofactor biosynthesis, GTP => molybdenum cofactor (M00880)
* Cobalamin biosynthesis, aerobic, uroporphyrinogen III => precorrin 2 => cobyrinate a,c-diamide (M00925)
